Xylan Metabolism in an organism or community that the file does not name
Subsystem of SRR9222232.asm1 (Gibbons-Lab/2021_microbiome_course_data), a genome-scale metabolic model of an organism or community that the file does not name. It holds 4 reactions and 1 gene.
The model file names no subsystems; reactions are grouped by the subsystem or pathway that their identifiers have in BiGG, VMH, KEGG or MetaCyc, so a group may be only a fragment of its pathway.

reaction | equation | compartment | EC | gene rule | PMID
Alpha-glucuronidase, de-branching xylan | H2O + Xylan (4 backbone units, 1 glcur side chain) <-> D-Glucuronate + Xylotetraose | cytosol | - | - | -
Exo-xylosidase | 3 H2O + Xylotetraose <-> 4 D-Xylose | cytosol | - | k79_111_146 | -
Exo-xylosidase | 2 H2O + Xylotriose <-> 3 D-Xylose | cytosol | - | k79_111_146 | -
Exo-xylosidase | H2O + Xylobiose <-> 2 D-Xylose | cytosol | - | k79_111_146 | -